UTP and CTP de novo biosynthesis in Edwardsiella ictaluri
Subsystem of Edwardsiella_ictaluri_Metacyc (JunGeng/Microbiota-D3), a genome-scale metabolic model of Edwardsiella ictaluri. It holds 3 reactions and 4 genes.

reaction | equation | compartment | EC | gene rule | PMID
RXN-12002: UMP kinase | ATP + UMP => ADP + UDP | system | 2.7.4.22, 2.7.4.14 | pyrH | -
UDPKIN-RXN: UDP kinase | ATP + UDP => ADP + UTP | system | 2.7.4.6 | adk or ndk | -
CTPSYN-RXN: CTP synthetase;CTP synthase | ATP + L-glutamine + UTP + H2O => ADP + CTP + L-glutamate + 2 H+ + phosphate | system | 6.3.4.2 | pyrG | -

Genes: pyrG, pyrH, adk, ndk